A KEGG organism pathway
Organism: Bacillus sp. S3 (Prokaryotes > Bacteria > Bacilli > Bacillus)
The steps and any description are KEGG's general ones. This genome's genes are matched to them by orthology.

Genes
mutS (FAY30_09555): DNA mismatch repair protein MutS [K03555]
FAY30_14905: endonuclease MutS2 [K07456]
FAY30_18110: endonuclease MutS2 [K07456]
mutL (FAY30_09560): DNA mismatch repair endonuclease MutL [K03572]
pcrA (FAY30_01985): DNA helicase PcrA [K03657; EC 5.6.2.4]
FAY30_07770: ATP-dependent helicase [K03657; EC 5.6.2.4]
FAY30_11620: DNA helicase [K03657; EC 5.6.2.4]
FAY30_12010: ATP-dependent helicase [K03657; EC 5.6.2.4]
FAY30_13750: hypothetical protein [K03657; EC 5.6.2.4]
FAY30_14625: helicase [K03657; EC 5.6.2.4]
FAY30_16645: exodeoxyribonuclease VII large subunit [K03601; EC 3.1.11.6]
FAY30_16640: exodeoxyribonuclease VII small subunit [K03602; EC 3.1.11.6]
recJ (FAY30_17660): single-stranded-DNA-specific exonuclease RecJ [K07462; EC 3.1.-.-]
ssb (FAY30_25815): single-stranded DNA-binding protein [K03111]
FAY30_26070: single-stranded DNA-binding protein [K03111]
dnaE (FAY30_18330): DNA polymerase III subunit alpha [K02337; EC 2.7.7.7]
FAY30_09220: PolC-type DNA polymerase III [K03763; EC 2.7.7.7]
dnaN (FAY30_00010): DNA polymerase III subunit beta [K02338; EC 2.7.7.7]
dnaN (FAY30_26460): DNA polymerase III subunit beta [K02338; EC 2.7.7.7]
dnaX (FAY30_00120): DNA polymerase III subunit gamma/tau [K02343; EC 2.7.7.7]
holA (FAY30_17340): DNA polymerase III subunit delta [K02340; EC 2.7.7.7]
holB (FAY30_00190): DNA polymerase III subunit delta' [K02341; EC 2.7.7.7]
FAY30_05235: DNA polymerase III subunit epsilon [K02342; EC 2.7.7.7]
ligA (FAY30_01990): NAD-dependent DNA ligase LigA [K01972; EC 6.5.1.2]

The pathway described above: Mismatch repair - Bacillus sp. S3
KEGG pathway baca03430
Class: Genetic Information Processing > Replication and repair

DNA mismatch repair (MMR) is a highly conserved biological pathway that plays a key role in maintaining genomic stability. MMR corrects DNA mismatches generated during DNA replication, thereby preventing mutations from becoming permanent in dividing cells. MMR also suppresses homologous recombination and was recently shown to play a role in DNA damage signaling. Defects in MMR are associated with genome-wide instability, predisposition to certain types of cancer including HNPCC, resistance to certain chemotherapeutic agents, and abnormalities in meiosis and sterility in mammalian systems. The Escherichia coli MMR pathway has been extensively studied and is well characterized. In E. coli, the mismatch-activated MutS-MutL-ATP complex licenses MutH to incise the nearest unmethylated GATC sequence. UvrD and an exonuclease generate a gap. This gap is filled by pol III and DNA ligase. The GATC sites are then methylated by Dam. Several human MMR proteins have been identified based on their homology to E. coli MMR proteins. These include human homologs of MutS and MutL. Although E. coli MutS and MutL proteins are homodimers, human MutS and MutL homologs are heterodimers. The role of hemimethylated dGATC sites as a signal for strand discrimination is not conserved from E. coli to human. Human MMR is presumed to be nick-directed in vivo, and is thought to discriminate daughter and template strands using a strand-specific nick.
